Glycerolipid metabolism in Bacillus thuringiensis
Subsystem of KBase model GCF_001420855.1, a genome-scale metabolic model of Bacillus thuringiensis. It holds 4 reactions and 7 genes.
The model file names no subsystems; reactions are grouped by the subsystem or pathway that their identifiers have in BiGG, VMH, KEGG or MetaCyc, so a group may be only a fragment of its pathway.

- ATP + Glycerol <=> ADP + H+ + Glycerol-3-phosphate in the cytosol. ATP:glycerol 3-phosphotransferase (EC 2.7.1.30), encoded by AQ980_RS24525. KEGG R00847.
- NAD + Glycerol <=> NADH + H+ + D-Glyceraldehyde in the cytosol. Glycerol:NAD+ oxidoreductase (EC 1.1.1.-, 1.1.1.1, 1.1.1.21), encoded by AQ980_RS07840 and AQ980_RS14220 and AQ980_RS18180. KEGG R01036.
- H2O + NAD + D-Glyceraldehyde => NADH + 2 H+ + Glycerate in the cytosol. D-Glyceraldehyde:NAD+ oxidoreductase (EC 1.2.1.3), encoded by AQ980_RS22990 and AQ980_RS11970. KEGG R01752.
- ATP + Glycerone <=> ADP + H+ + Glycerone-phosphate in the cytosol. ATP:glycerone phosphotransferase (EC 2.7.1.29), encoded by AQ980_RS24780. KEGG R01011.

Genes: AQ980_RS24525, AQ980_RS07840, AQ980_RS14220, AQ980_RS18180, AQ980_RS24780, AQ980_RS22990, AQ980_RS11970